Pyruvate metabolism in Escherichia coli IAI39
Subsystem of KBase model GCF_000026345.1, a genome-scale metabolic model of Escherichia coli IAI39. It holds 14 reactions and 23 genes.
The model file names no subsystems; reactions are grouped by the subsystem or pathway that their identifiers have in BiGG, VMH, KEGG or MetaCyc, so a group may be only a fragment of its pathway.

reaction | equation | compartment | EC | gene rule | PMID
(S)-lactaldehyde:NAD+ oxidoreductase | H2O + NAD + L-Lactaldehyde <=> NADH + 2 H+ + L-Lactate | cytosol | 1.2.1.-, 1.2.1.21, 1.2.1.22 | ECIAI39_4105 | -
(S)-Lactate:ferricytochrome-c 2-oxidoreductase | 2 Cytochrome c3+ + L-Lactate <=> Pyruvate + 2 H+ + 2 Cytochrome c2+ | cytosol | 1.1.2.3 | ECIAI39_4126 | -
(R)-Lactate:ferricytochrome-c 2-oxidoreductase | 2 Cytochrome c3+ + D-Lactate <=> Pyruvate + 2 H+ + 2 Cytochrome c2+ | cytosol | 1.1.2.4 | ECIAI39_1705 and ECIAI39_0863 | -
ATP:pyruvate,water phosphotransferase | H2O + ATP + Pyruvate => Phosphate + AMP + Phosphoenolpyruvate + 3 H+ | cytosol | 2.7.9.2 | ECIAI39_1351 | -
phosphate:oxaloacetate carboxy-lyase (adding phosphate;phosphoenolpyruvate-forming) | Phosphate + Oxaloacetate + H+ <=> H2O + CO2 + Phosphoenolpyruvate | cytosol | 4.1.1.31 | ECIAI39_3033 | -
(R)-Lactate:NAD+ oxidoreductase | NAD + D-Lactate <=> NADH + Pyruvate + H+ | cytosol | 1.1.1.28 | ECIAI39_1705 and ECIAI39_0863 | -
Acetyl-CoA:formate C-acetyltransferase | Acetyl-CoA + Formate <=> CoA + Pyruvate | cytosol | 2.3.1.54 | (ECIAI39_3038 and ECIAI39_3615 and ECIAI39_4211 and ECIAI39_0800 and ECIAI39_2245) or (ECIAI39_4212 and ECIAI39_2246 and ECIAI39_0801 and ECIAI39_3037) | -
Acetyl phosphate phosphohydrolase | H2O + Acetylphosphate => Phosphate + Acetate + H+ | cytosol | 3.6.1.7 | ECIAI39_2177 | -
(R)-S-Lactoylglutathione hydrolase | H2O + (R)-S-Lactoylglutathione => GSH + H+ + D-Lactate | cytosol | 3.1.2.6 | ECIAI39_0437 | -
(R)-S-Lactoylglutathione methylglyoxal-lyase (isomerizing) | (R)-S-Lactoylglutathione <=> GSH + 2-Oxopropanal | cytosol | 4.4.1.5 | ECIAI39_1405 | -
acetyl-CoA:glyoxylate C-acetyltransferase (thioester-hydrolysing, carboxymethyl-forming) | H2O + Acetyl-CoA + Glyoxalate => CoA + H+ + L-Malate | cytosol | 2.3.3.9, 4.1.3.2 | ECIAI39_4400 or ECIAI39_3463 | -
(S)-Malate:(acceptor) oxidoreductase | FAD + H+ + L-Malate <=> Oxaloacetate + FADH2 | cytosol | 1.1.5.4 | ECIAI39_2347 | -
(S)-malate:NAD+ oxidoreductase (decarboxylating) | NAD + L-Malate => NADH + CO2 + Pyruvate | cytosol | 1.1.1.38, 1.1.1.39 | ECIAI39_1743 | -
(S)-Malate:NADP+ oxidoreductase(oxaloacetate-decarboxylating) | NADP + L-Malate => NADPH + CO2 + Pyruvate | cytosol | 1.1.1.40 | ECIAI39_2600 | -